Organism: Escherichia coli (strain SMS-3-5 / SECEC)
Category: Metabolite Pathway / Metabolic
Propagated by homology from SMP0641551

Description
Phospholipids are membrane components in E. coli. The major phospholipids of E. coli are phosphatidylethanolamine, phosphatidylglycerol, and cardiolipin. All phospholipids contain sn-glycerol-3-phosphate esterified with fatty acids at the sn-1 and sn-2 positions. The reaction starts from a glycerone phosphate (dihydroxyacetone phosphate) produced in glycolysis. The glycerone phosphate is transformed into an sn-glycerol 3-phosphate (glycerol 3 phosphate) by NADPH-driven glycerol-3-phosphate dehydrogenase. sn-Glycerol 3-phosphate is transformed to a 1-acyl-sn-glycerol 3-phosphate (lysophosphatidic acid). This can be achieved by an sn-glycerol-3-phosphate acyltransferase that interacts either with a long-chain acyl-CoA or with an acyl-[acp]. The 1-acyl-sn-glycerol 3-phosphate is transformed into a 1,2-diacyl-sn-glycerol 3-phosphate (phosphatidic acid) through a 1-acylglycerol-3-phosphate O-acyltransferase. This compound is then converted into a CPD-diacylglycerol through a CTP phosphatidate cytididyltransferase. CPD-diacylglycerol can be transformed either into an L-1-phosphatidylserine or an L-1-phosphatidylglycerol-phosphate through a phosphatidylserine synthase or a phosphatidylglycerophosphate synthase, respectively. The L-1-phosphatidylserine transforms into L-1-phosphatidylethanolamine through a phosphatidylserine decarboxylase. On the other hand, L-1-phosphatidylglycerol-phosphate gets transformed into an L-1-phosphatidyl-glycerol through a phosphatidylglycerophosphatase. These 2 products combine to produce a cardiolipin and an ethanolamine. The L-1 phosphatidyl-glycerol can also interact with cardiolipin synthase resulting in a glycerol and a cardiolipin.

References
PMID 18708504

Pathway: Cardiolipin Biosynthesis CL(i-19:0/10:0/i-19:0/10:0) (SMP0669508)